blankName (saracardoso/Metabolic_Models): Keratan sulfate degradation
Organism: Homo sapiens
76 reactions and 13 genes.

reaction | equation | compartment | EC | gene rule | PMID
MAR07373 | H2O + keratan sulfate I -> 6-deoxy-L-galactose + keratan sulfate I, degradation product 1 | extracellular | 3.2.1.51 | FUCA2 or FUCA1 | - Closed in the default model.
MAR07375 | H2O + keratan sulfate I -> 6-deoxy-L-galactose + keratan sulfate I, degradation product 1 | lysosome | 3.2.1.51 | FUCA2 or FUCA1 | -
MAR07376 | H2O + keratan sulfate I, degradation product 1 -> [protein]-L-asparagine + keratan sulfate I, degradation product 2 | lysosome | 3.5.1.26 | AGA | -
MAR07377 | H2O + keratan sulfate I, degradation product 2 -> keratan sulfate I, degradation product 3 + N-acetylglucosamine | lysosome | 3.2.1.96 | ENGASE | -
MAR07378 | H2O + keratan sulfate I, degradation product 3 -> keratan sulfate I, degradation product 4 + N-acetylneuraminate | lysosome | 3.1.6.4, 3.2.1.18, 3.2.1.23, 3.4.16.5 | CTSA and GALNS and GLB1 and NEU1 | -
MAR07379 | H2O + keratan sulfate I, degradation product 4 -> H+ + keratan sulfate I, degradation product 5 + sulfate | lysosome | 3.1.6.4, 3.2.1.18, 3.2.1.23, 3.4.16.5 | CTSA and GALNS and GLB1 and NEU1 | -
MAR07380 | 2 H2O + keratan sulfate I, degradation product 5 -> 2 galactose + keratan sulfate I, degradation product 6 | lysosome | 3.1.6.4, 3.2.1.18, 3.2.1.23, 3.4.16.5 | CTSA and GALNS and GLB1 and NEU1 | -
MAR07381 | H2O + keratan sulfate I, degradation product 6 -> H+ + keratan sulfate I, degradation product 7 + sulfate | lysosome | 3.1.6.14 | GNS | -
MAR07383 | 2 H2O + keratan sulfate I, degradation product 7 -> keratan sulfate I, degradation product 8 + 2 N-acetylglucosamine | lysosome | 3.2.1.52 | HEXB or HEXD or HEXA | -
MAR07384 | H2O + keratan sulfate I, degradation product 8 -> galactose + keratan sulfate I, degradation product 9 | lysosome | 3.1.6.4, 3.2.1.18, 3.2.1.23, 3.4.16.5 | CTSA and GALNS and GLB1 and NEU1 | -
MAR07385 | H2O + keratan sulfate I, degradation product 9 -> H+ + keratan sulfate I, degradation product 10 + sulfate | lysosome | 3.1.6.14 | GNS | -
MAR07386 | H2O + keratan sulfate I, degradation product 10 -> keratan sulfate I, degradation product 11 + N-acetylglucosamine | lysosome | 3.2.1.52 | HEXB or HEXD or HEXA | -
MAR07388 | H2O + keratan sulfate I, degradation product 11 -> galactose + keratan sulfate I, degradation product 12 | lysosome | 3.1.6.4, 3.2.1.18, 3.2.1.23, 3.4.16.5 | CTSA and GALNS and GLB1 and NEU1 | -
MAR07389 | H2O + keratan sulfate I, degradation product 12 -> H+ + keratan sulfate I, degradation product 13 + sulfate | lysosome | 3.1.6.14 | GNS | -
MAR07390 | H2O + keratan sulfate I, degradation product 13 -> keratan sulfate I, degradation product 14 + N-acetylglucosamine | lysosome | 3.2.1.52 | HEXB or HEXD or HEXA | -
MAR07392 | H2O + keratan sulfate I, degradation product 14 -> galactose + keratan sulfate I, degradation product 15 | lysosome | 3.1.6.4, 3.2.1.18, 3.2.1.23, 3.4.16.5 | CTSA and GALNS and GLB1 and NEU1 | -
MAR07393 | H2O + keratan sulfate I, degradation product 15 -> H+ + keratan sulfate I, degradation product 16 + sulfate | lysosome | 3.1.6.14 | GNS | -
MAR07394 | H2O + keratan sulfate I, degradation product 16 -> keratan sulfate I, degradation product 17 + N-acetylglucosamine | lysosome | 3.2.1.52 | HEXB or HEXD or HEXA | -
MAR07396 | H2O + keratan sulfate I, degradation product 17 -> galactose + keratan sulfate I, degradation product 18 | lysosome | 3.1.6.4, 3.2.1.18, 3.2.1.23, 3.4.16.5 | CTSA and GALNS and GLB1 and NEU1 | -
MAR07397 | H2O + keratan sulfate I, degradation product 18 -> H+ + keratan sulfate I, degradation product 19 + sulfate | lysosome | 3.1.6.14 | GNS | -
MAR07399 | H2O + keratan sulfate I, degradation product 19 -> keratan sulfate I, degradation product 20 + N-acetylglucosamine | lysosome | 3.2.1.52 | HEXB or HEXD or HEXA | -
MAR07400 | H2O + keratan sulfate I, degradation product 20 -> galactose + keratan sulfate I, degradation product 21 | lysosome | 3.1.6.4, 3.2.1.18, 3.2.1.23, 3.4.16.5 | CTSA and GALNS and GLB1 and NEU1 | -
MAR07401 | H2O + keratan sulfate I, degradation product 21 -> H+ + keratan sulfate I, degradation product 22 + sulfate | lysosome | 3.1.6.14 | GNS | -
MAR07402 | H2O + keratan sulfate I, degradation product 22 -> keratan sulfate I, degradation product 23 + N-acetylglucosamine | lysosome | 3.2.1.52 | HEXB or HEXD or HEXA | -
MAR07404 | H2O + keratan sulfate I, degradation product 23 -> galactose + keratan sulfate I, degradation product 24 | lysosome | 3.1.6.4, 3.2.1.18, 3.2.1.23, 3.4.16.5 | CTSA and GALNS and GLB1 and NEU1 | -
MAR07405 | H2O + keratan sulfate I, degradation product 24 -> H+ + keratan sulfate I, degradation product 25 + sulfate | lysosome | 3.1.6.14 | GNS | -
MAR07406 | H2O + keratan sulfate I, degradation product 25 -> keratan sulfate I, degradation product 26 + N-acetylglucosamine | lysosome | 3.2.1.52 | HEXB or HEXD or HEXA | -
MAR07408 | H2O + keratan sulfate I, degradation product 26 -> galactose + keratan sulfate I, degradation product 27 | lysosome | 3.1.6.4, 3.2.1.18, 3.2.1.23, 3.4.16.5 | CTSA and GALNS and GLB1 and NEU1 | -
MAR07409 | H2O + keratan sulfate I, degradation product 27 -> H+ + keratan sulfate I, degradation product 28 + sulfate | lysosome | 3.1.6.14 | GNS | -
MAR07410 | H2O + keratan sulfate I, degradation product 28 -> keratan sulfate I, degradation product 29 + N-acetylglucosamine | lysosome | 3.2.1.52 | HEXB or HEXD or HEXA | -
MAR07412 | H2O + keratan sulfate I, degradation product 29 -> galactose + keratan sulfate I, degradation product 30 | lysosome | 3.1.6.4, 3.2.1.18, 3.2.1.23, 3.4.16.5 | CTSA and GALNS and GLB1 and NEU1 | -
MAR07413 | H2O + keratan sulfate I, degradation product 30 -> H+ + keratan sulfate I, degradation product 31 + sulfate | lysosome | 3.1.6.14 | GNS | -
MAR07414 | H2O + keratan sulfate I, degradation product 31 -> keratan sulfate I, degradation product 32 + N-acetylglucosamine | lysosome | 3.2.1.52 | HEXB or HEXD or HEXA | -
MAR07416 | H2O + keratan sulfate I, degradation product 32 -> galactose + keratan sulfate I, degradation product 33 | lysosome | 3.1.6.4, 3.2.1.18, 3.2.1.23, 3.4.16.5 | CTSA and GALNS and GLB1 and NEU1 | -
MAR07417 | H2O + keratan sulfate I, degradation product 33 -> H+ + keratan sulfate I, degradation product 34 + sulfate | lysosome | 3.1.6.14 | GNS | -
MAR07419 | H2O + keratan sulfate I, degradation product 34 -> keratan sulfate I, degradation product 35 + N-acetylglucosamine | lysosome | 3.2.1.52 | HEXB or HEXD or HEXA | -
MAR07420 | H2O + keratan sulfate I, degradation product 35 -> galactose + keratan sulfate I, degradation product 36 | lysosome | 3.1.6.4, 3.2.1.18, 3.2.1.23, 3.4.16.5 | CTSA and GALNS and GLB1 and NEU1 | -
MAR07421 | H2O + keratan sulfate I, degradation product 36 -> H+ + keratan sulfate I, degradation product 37 + sulfate | lysosome | 3.1.6.14 | GNS | -
MAR07422 | H2O + keratan sulfate I, degradation product 37 -> keratan sulfate I, degradation product 38 + N-acetylglucosamine | lysosome | 3.2.1.52 | HEXB or HEXD or HEXA | -
MAR07424 | H2O + keratan sulfate I, degradation product 38 -> galactose + keratan sulfate I, degradation product 39 | lysosome | 3.1.6.4, 3.2.1.18, 3.2.1.23, 3.4.16.5 | CTSA and GALNS and GLB1 and NEU1 | -
MAR07425 | H2O + keratan sulfate I, degradation product 39 -> keratan sulfate I, degradation product 40 + N-acetylglucosamine | lysosome | 3.2.1.52 | HEXB or HEXD or HEXA | -
MAR07426 | H2O + keratan sulfate I, degradation product 40 -> galactose + keratan sulfate I, degradation product 41 | lysosome | 3.1.6.4, 3.2.1.18, 3.2.1.23, 3.4.16.5 | CTSA and GALNS and GLB1 and NEU1 | -
MAR07427 | H2O + keratan sulfate I, degradation product 41 -> (alpha-D-mannosyl)2-beta-D-mannosyl-N-acetylglucosamine + N-acetylglucosamine | lysosome | 3.2.1.52 | HEXB or HEXD or HEXA | -
MAR07423 | 2 H2O + keratan sulfate I, degradation product 36 -> H+ + keratan sulfate I, degradation product 38 + N-acetylglucosamine + sulfate | lysosome | 3.2.1.52 | HEXB or HEXD or HEXA | -
MAR07418 | 2 H2O + keratan sulfate I, degradation product 33 -> H+ + keratan sulfate I, degradation product 35 + N-acetylglucosamine + sulfate | lysosome | 3.2.1.52 | HEXB or HEXD or HEXA | -
MAR07415 | 2 H2O + keratan sulfate I, degradation product 30 -> H+ + keratan sulfate I, degradation product 32 + N-acetylglucosamine + sulfate | lysosome | 3.2.1.52 | HEXB or HEXD or HEXA | -
MAR07411 | 2 H2O + keratan sulfate I, degradation product 27 -> H+ + keratan sulfate I, degradation product 29 + N-acetylglucosamine + sulfate | lysosome | 3.2.1.52 | HEXB or HEXD or HEXA | -
MAR07407 | 2 H2O + keratan sulfate I, degradation product 24 -> H+ + keratan sulfate I, degradation product 26 + N-acetylglucosamine + sulfate | lysosome | 3.2.1.52 | HEXB or HEXD or HEXA | -
MAR07403 | 2 H2O + keratan sulfate I, degradation product 21 -> H+ + keratan sulfate I, degradation product 23 + N-acetylglucosamine + sulfate | lysosome | 3.2.1.52 | HEXB or HEXD or HEXA | -
MAR07398 | 2 H2O + keratan sulfate I, degradation product 18 -> H+ + keratan sulfate I, degradation product 20 + N-acetylglucosamine + sulfate | lysosome | 3.2.1.52 | HEXB or HEXD or HEXA | -
MAR07395 | 2 H2O + keratan sulfate I, degradation product 15 -> H+ + keratan sulfate I, degradation product 17 + N-acetylglucosamine + sulfate | lysosome | 3.2.1.52 | HEXB or HEXD or HEXA | -
MAR07391 | 2 H2O + keratan sulfate I, degradation product 12 -> H+ + keratan sulfate I, degradation product 14 + N-acetylglucosamine + sulfate | lysosome | 3.2.1.52 | HEXB or HEXD or HEXA | -
MAR07387 | 2 H2O + keratan sulfate I, degradation product 9 -> H+ + keratan sulfate I, degradation product 11 + N-acetylglucosamine + sulfate | lysosome | 3.2.1.52 | HEXB or HEXD or HEXA | -
MAR07382 | 3 H2O + keratan sulfate I, degradation product 6 -> H+ + keratan sulfate I, degradation product 8 + 2 N-acetylglucosamine + sulfate | lysosome | 3.2.1.52 | HEXB or HEXD or HEXA | -
MAR07455 | H2O + keratan sulfate II (core 2-linked) -> keratan sulfate II (core 2-linked), degradation product 1 + N-acetylneuraminate | lysosome | 3.1.6.4, 3.2.1.18, 3.2.1.23, 3.4.16.5 | CTSA and GALNS and GLB1 and NEU1 | -
MAR07456 | H2O + keratan sulfate II (core 2-linked), degradation product 1 -> H+ + keratan sulfate II (core 2-linked), degradation product 2 + sulfate | lysosome | 3.1.6.4, 3.2.1.18, 3.2.1.23, 3.4.16.5 | CTSA and GALNS and GLB1 and NEU1 | -
MAR07457 | 2 H2O + keratan sulfate II (core 2-linked), degradation product 2 -> 2 galactose + keratan sulfate II (core 2-linked), degradation product 3 | lysosome | 3.1.6.4, 3.2.1.18, 3.2.1.23, 3.4.16.5 | CTSA and GALNS and GLB1 and NEU1 | -
MAR07458 | H2O + keratan sulfate II (core 2-linked), degradation product 3 -> H+ + keratan sulfate II (core 2-linked), degradation product 4 + sulfate | lysosome | 3.1.6.14 | GNS | -
MAR07460 | H2O + keratan sulfate II (core 2-linked), degradation product 4 -> keratan sulfate II (core 2-linked), degradation product 5 + N-acetylglucosamine | lysosome | 3.2.1.52 | HEXB or HEXD or HEXA | -
MAR07461 | H2O + keratan sulfate II (core 2-linked), degradation product 5 -> galactose + keratan sulfate II (core 2-linked), degradation product 6 | lysosome | 3.1.6.4, 3.2.1.18, 3.2.1.23, 3.4.16.5 | CTSA and GALNS and GLB1 and NEU1 | -
MAR07462 | 2 H2O + keratan sulfate II (core 2-linked), degradation product 6 -> H+ + keratan sulfate II (core 2-linked), degradation product 8 + N-acetylglucosamine + sulfate | lysosome | 3.2.1.52 | HEXB or HEXD or HEXA | -
MAR07465 | H2O + keratan sulfate II (core 2-linked), degradation product 8 -> galactose + keratan sulfate II (core 2-linked), degradation product 9 | lysosome | 3.1.6.4, 3.2.1.18, 3.2.1.23, 3.4.16.5 | CTSA and GALNS and GLB1 and NEU1 | -
MAR07466 | H2O + keratan sulfate II (core 2-linked), degradation product 9 -> F1alpha + N-acetylglucosamine | lysosome | 3.2.1.52 | HEXB or HEXD or HEXA | -
MAR07467 | F1alpha + H2O -> core 6 + galactose | lysosome | 3.1.6.4, 3.2.1.18, 3.2.1.23, 3.4.16.5 | CTSA and GALNS and GLB1 and NEU1 | - Closed in the default model.
MAR07468 | core 6 + H2O -> N-acetylglucosamine + Tn-antigen | lysosome | - | - | - Closed in the default model.
MAR07469 | H+ + Tn-antigen + UDP -> [protein]-L-serine + UDP-N-acetyl-D-galactosamine | lysosome | 3.2.1.49 | NAGA | - Closed in the default model.
MAR01524: N-Acetylgalactosaminidase, Alpha- | H+ + Tn-antigen + UDP -> UDP-N-acetyl-D-galactosamine + Protein-Linked Serine Or Threonine Residue (O-Glycosylation Site) | lysosome | 3.2.1.49 | NAGA | 2174888, 2551294 Closed in the default model.
MAR07463 | H2O + keratan sulfate II (core 2-linked), degradation product 6 -> H+ + keratan sulfate II (core 2-linked), degradation product 7 + sulfate | lysosome | 3.1.6.14 | GNS | -
MAR07464 | H2O + keratan sulfate II (core 2-linked), degradation product 7 -> keratan sulfate II (core 2-linked), degradation product 8 + N-acetylglucosamine | lysosome | 3.2.1.52 | HEXB or HEXD or HEXA | -
MAR07459 | 2 H2O + keratan sulfate II (core 2-linked), degradation product 3 -> H+ + keratan sulfate II (core 2-linked), degradation product 5 + N-acetylglucosamine + sulfate | lysosome | 3.2.1.52 | HEXB or HEXD or HEXA | -
MAR07484 | H2O + keratan sulfate II (core 4-linked) -> keratan sulfate II (core 4-linked), degradation product 1 + N-acetylneuraminate | lysosome | 3.1.6.4, 3.2.1.18, 3.2.1.23, 3.4.16.5 | CTSA and GALNS and GLB1 and NEU1 | -
MAR07485 | H2O + keratan sulfate II (core 4-linked), degradation product 1 -> H+ + keratan sulfate II (core 4-linked), degradation product 2 + sulfate | lysosome | 3.1.6.4, 3.2.1.18, 3.2.1.23, 3.4.16.5 | CTSA and GALNS and GLB1 and NEU1 | -
MAR07486 | 2 H2O + keratan sulfate II (core 4-linked), degradation product 2 -> 2 galactose + keratan sulfate II (core 4-linked), degradation product 3 | lysosome | 3.1.6.4, 3.2.1.18, 3.2.1.23, 3.4.16.5 | CTSA and GALNS and GLB1 and NEU1 | -
MAR07487 | H2O + keratan sulfate II (core 4-linked), degradation product 3 -> H+ + keratan sulfate II (core 4-linked), degradation product 4 + sulfate | lysosome | 3.1.6.14 | GNS | -
MAR07489 | 2 H2O + keratan sulfate II (core 4-linked), degradation product 4 -> keratan sulfate II (core 2-linked), degradation product 5 + 2 N-acetylglucosamine | lysosome | 3.2.1.52 | HEXB or HEXD or HEXA | -
MAR07488 | 3 H2O + keratan sulfate II (core 4-linked), degradation product 3 -> H+ + keratan sulfate II (core 2-linked), degradation product 5 + 2 N-acetylglucosamine + sulfate | lysosome | 3.2.1.52 | HEXB or HEXD or HEXA | -

Genes: FUCA2, FUCA1, AGA, ENGASE, CTSA, GALNS, GLB1, NEU1, GNS, HEXB, HEXD, HEXA, NAGA